Gut microbiome atlas model msp_0143: Peptidoglycan biosynthesis
Organism: Parabacteroides sp. CAG:409 (metagenomic species pangenome msp_0143)
9 reactions.
The model file names no subsystems; reactions are grouped by the subsystem or pathway that their identifiers have in BiGG, VMH, KEGG or MetaCyc, so a group may be only a fragment of its pathway.

1. UDP-N-acetylmuramoyl-L-alanyl-D-glutamyl-L-lysine:alanyl-D-alanine, EC 6.3.2.10
   ATP + Ala-Ala + UDP-N-acetylmuramoyl-L-alanyl-D-glutamyl-L-lysine => ADP + Phosphate + H+ + UDP-N-acetylmuramoyl-L-alanyl-D-glutamyl-L-lysyl-D-alanyl-D-alanine  (cytosol)

2. UDP-N-acetylmuramoyl-L-alanyl-D-glutamyl-L-lysine:alanyl-D-alanine, EC 6.3.2.10
   ATP + Ala-Ala + UDP-N-acetylmuramoyl-L-alanyl-gamma-D-glutamyl-L-lysine => ADP + Phosphate + H+ + UDPMurAc(oyl-L-Ala-D-gamma-Glu-L-Lys-D-Ala-D-Ala)  (cytosol)

3. UDPMurAc(oyl-L-Ala-D-gamma-Glu-L-Lys-D-Ala-D-Ala):undecaprenyl-, EC 2.7.8.13
   Undecaprenylphosphate + UDPMurAc(oyl-L-Ala-D-gamma-Glu-L-Lys-D-Ala-D-Ala) <=> UMP + MurAc(oyl-L-Ala-D-gamma-Glu-L-Lys-D-Ala-D-Ala)-diphospho- undecaprenol  (cytosol)

4. UDPMurAc(oyl-L-Ala-D-gamma-Glu-L-Lys-D-Ala-D-Ala):undecaprenyl-, EC 2.7.8.13
   Undecaprenylphosphate + UDP-N-acetylmuramoyl-L-alanyl-D-glutamyl-6-carboxy-L-lysyl-D-alanyl- D-alanine <=> UMP + Undecaprenyl-diphospho-N-acetylmuramoyl-L-alanyl-D-glutamyl-meso-2-6-diaminopimeloyl-D-alanyl-D-alanine  (cytosol)

5. UDP-N-acetylglucosamine-N-acetylmuramyl-(pentapeptide)pyrophosphoryl-undecaprenol N-acetylglucosamine transferase, EC 2.4.1.227
   UDP-N-acetylglucosamine + Undecaprenyl-diphospho-N-acetylmuramoyl-L-alanyl-D-glutamyl-meso-2-6-diaminopimeloyl-D-alanyl-D-alanine <=> UDP + Undecaprenyl-diphospho-N-acetylmuramoyl--N-acetylglucosamine-L-ala-D-glu-meso-2-6-diaminopimeloyl-D-ala-D-ala  (cytosol)

6. UDP-N-acetylglucosamine-N-acetylmuramyl-(pentapeptide)pyrophosphoryl-undecaprenol N-acetylglucosamine transferase, EC 2.4.1.227
   UDP-N-acetylglucosamine + MurAc(oyl-L-Ala-D-gamma-Glu-L-Lys-D-Ala-D-Ala)-diphospho- undecaprenol <=> UDP + Undecaprenyl-diphospho-N-acetylmuramoyl-(N-acetylglucosamine)-L-alanyl-gamma-D-glutamyl-L-lysyl-D-alanyl-D-alanine  (cytosol)

7. Undecaprenyl-diphospho-N-acetylmuramoyl-(N-acetylglucosamine)-, EC 6.3.1.2
   ATP + NH3 + Undecaprenyl-diphospho-N-acetylmuramoyl-(N-acetylglucosamine)-L-alanyl-gamma-D-glutamyl-L-lysyl-D-alanyl-D-alanine => ADP + Phosphate + H+ + Undecaprenyl-diphospho-N-acetylmuramoyl-(N-acetylglucosamine)-L-alanyl-D-isoglutaminyl-L-lysyl-D-alanyl-D-alanine  (cytosol)

8. L-alanyl-tRNA:undecaprenyl-diphospho-N-acetylmuramoyl-(N-acetylglucosamine)-L-alanyl-gamma-D-glutamyl-L-lysyl-D-alanyl-D-alanine N6-alanyltransferase, EC 2.3.2.10
   Undecaprenyl-diphospho-N-acetylmuramoyl-(N-acetylglucosamine)-L-alanyl-gamma-D-glutamyl-L-lysyl-D-alanyl-D-alanine + L-Alanyl-tRNA <=> tRNA(Ala) + Undecaprenyl-diphospho-N-acetylmuramoyl-(N-acetylglucosamine)-L-alanyl-gamma-D-glutamyl-L-lysyl-(L-alanyl)-D-alanyl-D-alanine  (cytosol)

9. Undecaprenyl-diphosphate phosphohydrolase, EC 3.6.1.27
   H2O + Bactoprenyl diphosphate => Phosphate + H+ + Undecaprenylphosphate  (cytosol)